One subsystem of AGORA2 Enterococcus faecium VRE 13, a genome-scale metabolic model of Enterococcus faecium VRE 13, version 2.01: 5 reactions and 5 genes.

- CoA + H+ + Hydroxymethylglutaryl-CoA <-> Acetoacetyl-CoA + Acetyl-CoA + H2O in the cytosol. Hydroxymethylglutaryl CoA synthase (EC 2.3.3.10), encoded by SMC_RS13555.
- ATP + (R)-mevalonate -> (R)-5-phosphonatomevalonate(3-) + ADP + H+ in the cytosol. Mevalonate Kinase (ATP) Cytosol, encoded by SMC_RS04895.
- (R)-5-phosphonatomevalonate(3-) + ATP -> (R)-5-Diphosphomevalonate + ADP in the cytosol. Phosphomevalonate Kinase, Cytosol, encoded by SMC_RS04885.
- (R)-5-Diphosphomevalonate + ATP -> ADP + CO2 + Isopentenyl diphosphate + phosphate in the cytosol. Diphosphomevalonate Decarboxylase, Cytosol, encoded by SMC_RS04890.
- Isopentenyl diphosphate <-> Dimethylallyl diphosphate in the cytosol. Isopentenyl-Diphosphate D-Isomerase (EC 5.3.3.2), encoded by SMC_RS04880.

Genes: SMC_RS04890, SMC_RS13555, SMC_RS04880, SMC_RS04895, SMC_RS04885

Subsystem: Squalene and cholesterol synthesis